Thiamine metabolism in an organism or community that the file does not name
Subsystem of athaliana (AuReMe/aureme_docker), a genome-scale metabolic model of an organism or community that the file does not name. It holds 8 reactions and 8 genes.

1. thiamin pyrophosphokinase, putative, EC 2.7.6.2
   ATP_c + Thiamin_c -> AMP_c + Thiamin diphosphate_c  (cytosol)

2. apyrase (APY1), EC 3.6.1.15
   Thiamin diphosphate_c + H2O_c -> Thiamin monophosphate + Orthophosphate_c  (cytosol)
   Genes: Q9SQG2_AT3G04080 or Q9SPM5_AT5G18280 or F4JWK8_AT5G18280 or Q0WLD2_AT5G18280

3. thiamin pyrophosphokinase, putative, EC 2.7.4.15
   ATP_c + Thiamin diphosphate_c -> ADP_c + Thiamin triphosphate  (cytosol)

4. thiamine biosynthesis family protein / thiC family protein
   Aminoimidazole ribotide -> 4-Amino-5-hydroxymethyl-2-methylpyrimidine  (cytosol)

5. hydroxyethylthiazole kinase family protein, EC 2.7.1.50
   ATP_c + 5-(2-Hydroxyethyl)-4-methylthiazole -> ADP_c + 4-Methyl-5-(2-phosphoethyl)-thiazole  (cytosol)
   Genes: Q9LIQ4_AT3G24030

6. thiamin biosynthesis protein, putative, EC 2.5.1.3
   2-Methyl-4-amino-5-hydroxymethylpyrimidine diphosphate + 4-Methyl-5-(2-phosphoethyl)-thiazole -> Pyrophosphate_c + Thiamin monophosphate  (cytosol)
   Genes: Q5M731_AT1G22940

7. thiamin biosynthesis protein, putative, EC 2.5.1.3
   ATP_c + 4-Amino-2-methyl-5-phosphomethylpyrimidine -> ADP_c + 2-Methyl-4-amino-5-hydroxymethylpyrimidine diphosphate  (cytosol)
   Genes: Q5M731_AT1G22940

8. ATNFS1/ATNIFS1/NFS1/NIFS1 (ARABIOPSIS THALIANA NITROGEN FIXATION S HOMOLOG 1); cysteine desulfurase/ transaminase, EC 2.8.1.7
   C15811 + L-Cysteine -> C15812 + L-Alanine_c  (cytosol)
   Genes: A8MSF1_AT5G65720 or O49543_AT5G65720